Primary bile acid biosynthesis in an organism or community that the file does not name
Subsystem of BR_RA_Cellulose (itsamit/BovineGut), a genome-scale metabolic model of an organism or community that the file does not name. It holds 8 reactions and 3 genes.
The model file names no subsystems; reactions are grouped by the subsystem or pathway that their identifiers have in BiGG, VMH, KEGG or MetaCyc, so a group may be only a fragment of its pathway.

1. chenodeoxycholoyltaurine amidohydrolase (rxn02796_c0ra), EC 3.5.1.24, 3.5.1.74
   Taurochenodeoxycholate + H2O <-> Taurine + Chenodiol  (c0ra)
   Genes: fig|6666666.1104744.peg.2012

2. Taurocholate amidohydrolase (rxn02015_c0ra), EC 3.5.1.24
   Taurocholate + H2O <-> Taurine + Cholate  (c0ra)
   Genes: fig|6666666.1104744.peg.2012

3. Glycocholate amidohydrolase (rxn04068_c0ra), EC 3.5.1.24
   Glycocholate + H2O <-> Cholate + Glycine  (c0ra)
   Genes: fig|6666666.1104744.peg.2012

4. Glycochenodeoxycholate amidohydrolase (rxn02795_c0ra), EC 3.5.1.24
   Glycochenodeoxycholate + H2O <-> Glycine + Chenodiol  (c0ra)
   Genes: fig|6666666.1104744.peg.2012

5. 3alpha 7alpha 12alpha trihydroxy 5beta cholanoyl CoA propanoyl CoA C acyltransferase (rxn02639_c0ra), EC 2.3.1.176
   Choloyl-CoA + Propionyl-CoA <-> 3alpha,7alpha,12alpha-Trihydroxy-5beta-24-oxocholestanoyl-CoA + CoA  (c0ra)
   Genes: fig|6666666.1104744.peg.78

6. 3alpha 7alpha 12alpha 24 tetrahydroxy 5beta cholestanoyl CoA NAD plus oxidoreductase (rxn03289_c0ra), EC 1.1.1.35
   3alpha,7alpha,12alpha,24-Tetrahydroxy-5beta-cholestanoyl-CoA + NAD <-> NADH + H+ + 3alpha,7alpha,12alpha-Trihydroxy-5beta-24-oxocholestanoyl-CoA  (c0ra)
   Genes: fig|6666666.1104744.peg.2092

7. 3alpha 7alpha 24 trihydroxy 5beta cholestanoyl CoA NAD plus oxidoreductase (rxn03287_c0ra), EC 1.1.1.35
   3alpha,7alpha,24-Trihydroxy-5beta-cholestanoyl-CoA + NAD <-> 3alpha,7alpha-Dihydroxy-5beta-24-oxocholestanoyl-CoA + NADH + H+  (c0ra)
   Genes: fig|6666666.1104744.peg.2092

8. Propanoyl-CoA:acetyl-CoA C-acyltransferase (rxn14138_c0ra), EC 2.3.1.176
   Chenodeoxycholoyl-CoA + Propionyl-CoA <-> CoA + 3alpha,7alpha-Dihydroxy-5beta-24-oxocholestanoyl-CoA  (c0ra)
   Genes: fig|6666666.1104744.peg.78

Genes: fig|6666666.1104744.peg.2012, fig|6666666.1104744.peg.78, fig|6666666.1104744.peg.2092